One subsystem of iPAE1146_1 (CMMrB/MetabolicNetworkCCBH4851), a genome-scale metabolic model of Pseudomonas aeruginosa PAO1: 57 reactions and 16 genes.

1. Glycerophosphodiester phosphodiesterase (Glycerophosphoglycerol), EC 3.1.4.46
   H2O + Glycerophosphoglycerol → Glycerol-3-phosphate + Glycerol  (cytoplasm)
   Genes: (PA2352) or (glpQ [PA0347])

2. sn-Glycerol-3-phosphate:(acceptor) 2-oxidoreductase, EC 1.1.99.5
   FAD + Glycerol-3-phosphate ⇌ FADH2 + Glycerone-phosphate  (cytoplasm)
   Genes: (glpD [PA3584]) or (PA3025)

3. glycerol-3-phosphate dehydrogenase (NAD), EC 1.1.1.261, 1.1.1.94
   NADH + H+ + Glycerone-phosphate → NAD + Glycerol-3-phosphate  (cytoplasm)
   Genes: gpsA [PA1614]

4. CDPdiacylglycerol:sn-glycerol-3-phosphate 3-phosphatidyltransferase reversible, EC 2.7.8.5
   Glycerol-3-phosphate + 0.02 CDP-diacylglycerol → H+ + CMP + 0.02 Phosphatidylglycerophosphate  (cytoplasm)
   Genes: pgsA [PA2584]

5. Phosphatidylglycerophosphate phosphohydrolase, EC 3.1.3.27
   H2O + 0.02 Phosphatidylglycerophosphate → Phosphate + 0.02 Phosphatidylglycerol  (cytoplasm)
   Genes: pgpA [PA4050]

6. cardiolipin synthetase, EC 2.7.8.-
   0.02 CDP-diacylglycerol + 0.02 Phosphatidylglycerol → H+ + CMP + 0.02 Cardiolipin  (cytoplasm)
   Genes: PA2155

7. cardiolipin synthase reversible, EC 2.7.8.-
   0.04 Phosphatidylglycerol → Glycerol + 0.02 Cardiolipin  (cytoplasm)
   Genes: cls [PA5394]

8. Cardiolipin synthase (n-C16:0), EC 2.7.8.-
   2 Phosphatidylglycerol dihexadecanoyl ⇌ Glycerol + cardiolipin tetrahexadecanoyl  (cytoplasm)
   Genes: (PA2155) or (cls [PA5394])

9. Cardiolipin synthase (n-C16:1), EC 2.7.8.-
   2 Phosphatidylglycerol dihexadec-9-enoyl ⇌ Glycerol + cardiolipin tetrahexadec-9-enoyl  (cytoplasm)
   Genes: (PA2155) or (cls [PA5394])

10. Cardiolipin synthase (n-C18:0), EC 2.7.8.-
   2 Phosphatidylglycerol dioctadecanoyl ⇌ Glycerol + cardiolipin tetraoctadecanoyl  (cytoplasm)
   Genes: (PA2155) or (cls [PA5394])

11. Cardiolipin synthase (n-C18:1), EC 2.7.8.-
   2 Phosphatidylglycerol dioctadec-11-enoyl ⇌ Glycerol + cardiolipin tetraoctadec-11-enoyl  (cytoplasm)
   Genes: (PA2155) or (cls [PA5394])

12. Phosphatidylglycerol synthase (n-C12:0), EC 2.7.8.5
   Glycerol-3-phosphate + CDP-1,2-didodecanoylglycerol ⇌ CMP + Phosphatidylglycerophosphate didodecanoyl  (cytoplasm)
   Genes: pgsA [PA2584]

13. phosphatidylglycerol phosphate phosphatase (n-C14:0), EC 3.1.3.27
   H2O + Phosphatidylglycerophosphate didodecanoyl → H+ + Phosphate + Phosphatidylglycerol didodecanoyl  (cytoplasm)
   Genes: pgpA [PA4050]

14. Phosphatidylglycerol synthase (n-C14:0), EC 2.7.8.5
   Glycerol-3-phosphate + CDP-1,2-ditetradecanoylglycerol ⇌ CMP + Phosphatidylglycerophosphate ditetradecanoyl  (cytoplasm)
   Genes: pgsA [PA2584]

15. phosphatidylglycerol phosphate phosphatase (n-C14:0), EC 3.1.3.27
   H2O + Phosphatidylglycerophosphate ditetradecanoyl → H+ + Phosphate + Phosphatidylglycerol ditetradecanoyl  (cytoplasm)
   Genes: pgpA [PA4050]

16. Phosphatidylglycerol synthase (n-C14:1), EC 2.7.8.5
   Glycerol-3-phosphate + CDP-1,2-ditetradec-7-enoylglycerol ⇌ CMP + Phosphatidylglycerophosphate ditetradec-7-enoyl  (cytoplasm)
   Genes: pgsA [PA2584]

17. phosphatidylglycerol phosphate phosphatase (n-C14:1), EC 3.1.3.27
   H2O + Phosphatidylglycerophosphate ditetradec-7-enoyl → H+ + Phosphate + Phosphatidylglycerol ditetradec-7-enoyl  (cytoplasm)
   Genes: pgpA [PA4050]

18. Phosphatidylglycerol synthase (n-C16:0), EC 2.7.8.5
   Glycerol-3-phosphate + CDP-1,2-dihexadecanoylglycerol ⇌ CMP + Phosphatidylglycerophosphate dihexadecanoyl  (cytoplasm)
   Genes: pgsA [PA2584]

19. phosphatidylglycerol phosphate phosphatase (n-C16:0), EC 3.1.3.27
   H2O + Phosphatidylglycerophosphate dihexadecanoyl → H+ + Phosphate + Phosphatidylglycerol dihexadecanoyl  (cytoplasm)
   Genes: pgpA [PA4050]

20. Phosphatidylglycerol synthase (n-C16:1), EC 2.7.8.5
   Glycerol-3-phosphate + CDP-1,2-dihexadec-9-enoylglycerol ⇌ CMP + Phosphatidylglycerophosphate dihexadec-9-enoyl  (cytoplasm)
   Genes: pgsA [PA2584]

21. phosphatidylglycerol phosphate phosphatase (n-C16:1), EC 3.1.3.27
   H2O + Phosphatidylglycerophosphate dihexadec-9-enoyl → H+ + Phosphate + Phosphatidylglycerol dihexadec-9-enoyl  (cytoplasm)
   Genes: pgpA [PA4050]

22. Phosphatidylglycerol synthase (n-C18:0), EC 2.7.8.5
   Glycerol-3-phosphate + CDP-1,2-dioctadecanoylglycerol ⇌ CMP + Phosphatidylglycerophosphate dioctadecanoyl  (cytoplasm)
   Genes: pgsA [PA2584]

23. phosphatidylglycerol phosphate phosphatase (n-C18:0), EC 3.1.3.27
   H2O + Phosphatidylglycerophosphate dioctadecanoyl → H+ + Phosphate + Phosphatidylglycerol dioctadecanoyl  (cytoplasm)
   Genes: pgpA [PA4050]

24. Phosphatidylglycerol synthase (n-C18:1), EC 2.7.8.5
   Glycerol-3-phosphate + CDP-1,2-dioctadec-11-enoylglycerol ⇌ CMP + Phosphatidylglycerophosphate dioctadec-11-enoyl  (cytoplasm)
   Genes: pgsA [PA2584]

25. phosphatidylglycerol phosphate phosphatase (n-C18:1), EC 3.1.3.27
   H2O + Phosphatidylglycerophosphate dioctadec-11-enoyl → H+ + Phosphate + Phosphatidylglycerol dioctadec-11-enoyl  (cytoplasm)
   Genes: pgpA [PA4050]

26. glycerol-3-phosphate dehydrogenase (NADP), EC 1.1.1.261, 1.1.1.94
   H+ + NADPH + Glycerone-phosphate → NADP + Glycerol-3-phosphate  (cytoplasm)
   Genes: gpsA [PA1614]

27. Cardiolipin synthase (n-C16:0 16:1), EC 2.7.8.-
   2 pg160161 → Glycerol + clpn160161  (cytoplasm)
   Genes: (PA2155) or (cls [PA5394])

28. Cardiolipin synthase (n-C18:0 18:1), EC 2.7.8.-
   2 pg180181 → Glycerol + clpn180181  (cytoplasm)
   Genes: (PA2155) or (cls [PA5394])

29. Glycerophosphodiester phosphodiesterase (Glycerophosphoethanolamine), EC 3.1.4.2, 3.1.4.46
   H2O + Glycerophosphoethanolamine → Glycerol-3-phosphate + Aminoethanol  (cytoplasm)
   Genes: glpQ [PA0347]

30. Ethanolamine ammonia-lyase, EC 4.3.1.7
   Aminoethanol → Acetaldehyde + NH3  (cytoplasm)
   Genes: eutB [PA4024] and PA4025

31. Glycerophosphodiester phosphodiesterase (sn-Glycero-3-phosphocholine), EC 3.1.4.2, 3.1.4.46
   H2O + Glycerophosphocholine → Glycerol-3-phosphate + Choline  (cytoplasm)
   Genes: glpQ [PA0347]

32. phosphatidylcholine synthase, EC 2.7.8.24
   Choline + CDP-diacylglycerol → CMP + Lecithin  (cytoplasm)
   Genes: pcs [PA3857]

33. phospholipase D, EC 3.1.4.4
   H2O + Lecithin → Choline + 1,2-diacyl-sn-glycerol 3-phosphate  (cytoplasm)
   Genes: pldA [PA3487]

34. phosphatidate cytidylyltransferase reversible, EC 2.7.7.41
   H+ + CTP + 0.02 1,2-diacyl-sn-glycerol 3-phosphate ⇌ PPi + 0.02 CDP-diacylglycerol  (cytoplasm)
   Genes: cdsA [PA3651]

35. Phosphatidylserine syntase (n-C12:0), EC 2.7.8.8
   CDP-1,2-didodecanoylglycerol + L-Serine → H+ + CMP + phosphatidylserine didodecanoyl  (cytoplasm)
   Genes: pssA [PA4693]

36. Phosphatidylserine decarboxylase (n-C12:0), EC 4.1.1.65
   2 H+ + phosphatidylserine didodecanoyl ⇌ CO2 + phosphatidylethanolamine didodecanoyl  (cytoplasm)
   Genes: psd [PA4957]

37. Phosphatidylserine syntase (n-C14:0), EC 2.7.8.8
   CDP-1,2-ditetradecanoylglycerol + L-Serine → H+ + CMP + phosphatidylserine ditetradecanoyl  (cytoplasm)
   Genes: pssA [PA4693]

38. Phosphatidylserine decarboxylase (n-C14:0), EC 4.1.1.65
   2 H+ + phosphatidylserine ditetradecanoyl ⇌ CO2 + phosphatidylethanolamine ditetradecanoyl  (cytoplasm)
   Genes: psd [PA4957]

39. Phosphatidylserine syntase (n-C14:1), EC 2.7.8.8
   CDP-1,2-ditetradec-7-enoylglycerol + L-Serine → H+ + CMP + phosphatidylserine ditetradec-7-enoyl  (cytoplasm)
   Genes: pssA [PA4693]

40. Phosphatidylserine decarboxylase (n-C14:1), EC 4.1.1.65
   2 H+ + phosphatidylserine ditetradec-7-enoyl ⇌ CO2 + phosphatidylethanolamine ditetradec-7-enoyl  (cytoplasm)
   Genes: psd [PA4957]

41. Phosphatidylserine syntase (n-C16:0), EC 2.7.8.8
   L-Serine + CDP-1,2-dihexadecanoylglycerol → H+ + CMP + phosphatidylserine dihexadecanoyl  (cytoplasm)
   Genes: pssA [PA4693]

42. Phosphatidylserine decarboxylase (n-C16:0), EC 4.1.1.65
   2 H+ + phosphatidylserine dihexadecanoyl ⇌ CO2 + phosphatidylethanolamine dihexadecanoyl  (cytoplasm)
   Genes: psd [PA4957]

43. Phosphatidylserine syntase (n-C16:1), EC 2.7.8.8
   CDP-1,2-dihexadec-9-enoylglycerol + L-Serine → H+ + CMP + phosphatidylserine dihexadec-9-enoyl  (cytoplasm)
   Genes: pssA [PA4693]

44. Phosphatidylserine decarboxylase (n-C16:1), EC 4.1.1.65
   2 H+ + phosphatidylserine dihexadec-9-enoyl ⇌ CO2 + phosphatidylethanolamine dihexadec-9enoyl  (cytoplasm)
   Genes: psd [PA4957]

45. Phosphatidylserine syntase (n-C18:0), EC 2.7.8.8
   CDP-1,2-dioctadecanoylglycerol + L-Serine → H+ + CMP + phosphatidylserine dioctadecanoyl  (cytoplasm)
   Genes: pssA [PA4693]

46. Phosphatidylserine decarboxylase (n-C18:0), EC 4.1.1.65
   2 H+ + phosphatidylserine dioctadecanoyl ⇌ CO2 + phosphatidylethanolamine dioctadecanoyl  (cytoplasm)
   Genes: psd [PA4957]

47. Phosphatidylserine syntase (n-C18:1), EC 2.7.8.8
   CDP-1,2-dioctadec-11-enoylglycerol + L-Serine → H+ + CMP + phosphatidylserine dioctadec-11-enoyl  (cytoplasm)
   Genes: pssA [PA4693]

48. Phosphatidylserine decarboxylase (n-C18:1), EC 4.1.1.65
   2 H+ + phosphatidylserine dioctadec-11-enoyl ⇌ CO2 + phosphatidylethanolamine dioctadec-11-enoyl  (cytoplasm)
   Genes: psd [PA4957]

49. anteisoheptadecanoyl-phosphatidylserine decarboxylase, EC 4.1.1.65
   2 H+ + Dianteisoheptadecanoylphosphatidylserine ⇌ CO2 + Dianteisoheptadecanoylphosphatidylethanolamine  (cytoplasm)
   Genes: psd [PA4957]

50. anteisopentadecanoyl-phosphatidylserine decarboxylase, EC 4.1.1.65
   2 H+ + Dianteisopentadecanoylphosphatidylserine ⇌ CO2 + Dianteisopentadecanoylphosphatidylethanolamine  (cytoplasm)
   Genes: psd [PA4957]

51. isoheptadecanoyl-phosphatidylserine decarboxylase, EC 4.1.1.65
   2 H+ + Diisoheptadecanoylphosphatidylserine ⇌ CO2 + Diisoheptadecanoylphosphatidylethanolamine  (cytoplasm)
   Genes: psd [PA4957]

52. isohexadecanoyl-phosphatidylserine decarboxylase, EC 4.1.1.65
   2 H+ + Diisohexadecanoylphosphatidylserine ⇌ CO2 + Diisohexadecanoylphosphatidylethanolamine  (cytoplasm)
   Genes: psd [PA4957]

53. isopentadecanoyl-phosphatidylserine decarboxylase, EC 4.1.1.65
   2 H+ + Diisopentadecanoylphosphatidylserine ⇌ CO2 + Diisopentadecanoylphosphatidylethanolamine  (cytoplasm)
   Genes: psd [PA4957]

54. isotetradecanoyl-phosphatidylserine decarboxylase, EC 4.1.1.65
   2 H+ + Diisotetradecanoylphosphatidylserine ⇌ CO2 + Diisotetradecanoylphosphatidylethanolamine  (cytoplasm)
   Genes: psd [PA4957]

55. phosphatidylserine decarboxylase, EC 4.1.1.65
   0.02 ps_BS → CO2 + 0.02 Phosphatidylethanolamine  (cytoplasm)
   Genes: psd [PA4957]

56. Phosphatidylserine decarboxylase (n-C16:0 16:1), EC 4.1.1.65
   H+ + ps160161 → CO2 + pe160161  (cytoplasm)
   Genes: psd [PA4957]

57. Phosphatidylserine decarboxylase (n-C18:0 18:1), EC 4.1.1.65
   H+ + ps180181 → CO2 + pe180181  (cytoplasm)
   Genes: psd [PA4957]

Subsystem: Glycerophospholipid metabolism